AGORA2 Blautia nov ERR2230066: Fatty acid oxidation
Organism: Blautia nov ERR2230066
8 reactions and 4 genes.

1. acetyl-CoA C-acyltransferase (butanoyl-CoA) (r), EC 2.3.1.16
   Acetyl-CoA + Butanoyl-CoA ⇌ 3-Oxohexanoyl-CoA + CoA  (cytosol)
   Genes: ERR2230066.contigs.RAST.CDS.1231 or ERR2230066.contigs.RAST.CDS.1231

2. acetyl-CoA C-acyltransferase (hexanoyl-CoA) (r), EC 2.3.1.16
   Acetyl-CoA + Hexanoyl-CoA (n-C6:0CoA) ⇌ 3-Oxooctanoyl-CoA + CoA  (cytosol)
   Genes: ERR2230066.contigs.RAST.CDS.1231

3. acetyl-CoA C-acyltransferase (octanoyl-CoA) (r), EC 2.3.1.16
   Acetyl-CoA + Octanoyl-CoA (n-C8:0CoA) ⇌ 3-Oxodecanoyl-CoA + CoA  (cytosol)
   Genes: ERR2230066.contigs.RAST.CDS.1231

4. acetyl-CoA C-acyltransferase (decanoyl-CoA) (r), EC 2.3.1.16
   Acetyl-CoA + Decanoyl-CoA (n-C10:0CoA) ⇌ 3-Oxododecanoyl-CoA + CoA  (cytosol)
   Genes: ERR2230066.contigs.RAST.CDS.1231

5. acetyl-CoA C-acyltransferase (dodecanoyl-CoA) (r), EC 2.3.1.16
   Acetyl-CoA + Dodecanoyl-CoA (n-C12:0CoA) ⇌ 3-Oxotetradecanoyl-CoA + CoA  (cytosol)
   Genes: ERR2230066.contigs.RAST.CDS.1231

6. acetyl-CoA C-acyltransferase (tetradecanoyl-CoA) (r), EC 2.3.1.16
   Acetyl-CoA + Tetradecanoyl-CoA (n-C14:0CoA) ⇌ 3-oxopalmitoyl-CoA(4-) + CoA  (cytosol)
   Genes: ERR2230066.contigs.RAST.CDS.1231

7. Acetyl Coenzyme A Acp Transacylase, EC 2.3.1.38
   acyl carrier protein + Acetyl-CoA ⇌ Acetyl-ACP + CoA  (cytosol)
   Genes: ERR2230066.contigs.RAST.CDS.2653 and ERR2230066.contigs.RAST.CDS.2658

8. Malonyl Coenzyme A-Acp Transacylase, EC 2.3.1.85
   acyl carrier protein + Malonyl-CoA ⇌ CoA + Malonyl-[acyl-carrier protein]  (cytosol)
   Genes: ERR2230066.contigs.RAST.CDS.2655

Genes: ERR2230066.contigs.RAST.CDS.1231, ERR2230066.contigs.RAST.CDS.2653, ERR2230066.contigs.RAST.CDS.2658, ERR2230066.contigs.RAST.CDS.2655